Aminobenzoate degradation in Klebsiella oxytoca
Subsystem of 571.706 (emmamglass/ProbioticsAndWomensHealth), a genome-scale metabolic model of Klebsiella oxytoca. It holds 11 reactions and 20 genes.
The model file names no subsystems; reactions are grouped by the subsystem or pathway that their identifiers have in BiGG, VMH, KEGG or MetaCyc, so a group may be only a fragment of its pathway.
The model names genes by KEGG entries, such as kox:KOX_01000. These are probably homologs, not this organism's own genes.

- 4-Hydroxybenzoate + H+ => Phenol + CO2 in the cytosol. 4-Hydroxybenzoate Carboxy-Lyase (Phenol-Forming) (EC 4.1.1.61), encoded by kox:KOX_01000 or kox:KOX_00995 or koe:A225_4211 or kox:KOX_01005 or kox:KOX_02355.
- Benzoyl phosphate + H2O => Phosphate + H+ + Benzoate in the cytosol. Benzoyl phosphate phosphohydrolase (EC 3.6.1.7), encoded by pecq:AD017_30410 or kox:KOX_16295.
- Benzamide + H2O => NH3 + Benzoate in the cytosol. Acylamide aminohydrolase (EC 3.5.1.4), encoded by kll:BJF97_04110 or mvq:MYVA_1393 or lagg:B0E33_10030 or koc:AB185_28430 or lxl:KDY119_03100.
- Anthranilyl-CoA + 2 NADPH + O2 + 2 H+ => 2-Amino-5-oxo-cyclohex-1-enecarboxy-CoA + H2O + 2 NADP in the cytosol. anthranilyl-CoA,NADH:oxygen oxidoreductase (de-aromatizing) (EC 1.14.13.40), encoded by serw:FY030_15410.
- 2 NADH + O2 + 2 H+ + Anthranilyl-CoA => 2-Amino-5-oxo-cyclohex-1-enecarboxy-CoA + H2O + 2 NAD in the cytosol. anthranilyl-CoA,NADH:oxygen oxidoreductase (de-aromatizing) (EC 1.14.13.40), encoded by serw:FY030_15410.
- Vanillin + H2O + NAD <=> Vanillate + NADH + 2 H+ in the cytosol. vanillin:NAD oxidoreductase (EC 1.2.1.67), encoded by phr:C6569_00880 or pstg:E8M01_18255.
- NADH + O2 + H+ + Vanillate => Protocatechuate + H2O + NAD + Formaldehyde in the cytosol. vanillate:oxygen oxidoreductase (demethylating) (EC 1.14.13.82), encoded by mmt:Metme_3553 or kll:BJF97_10995.
- 4-Hydroxybenzoylformate + H+ => CO2 + p-Hydroxybenzaldehyde in the cytosol. 4-Hydroxybenzoylformate carboxy-lyase (EC 4.1.1.7), encoded by ron:TE10_15345.
- o-Nitrobenzoate + 2 NADPH + 2 H+ <=> o-Hydroxylaminobenzoate + H2O + 2 NADP in the cytosol. rxn07541 (EC 1.7.1.-), encoded by ag:BAF56676.
- (S)-Mandelate + FMN <=> FMNH2 + Benzoylformate in the cytosol. (S)-2-Hydroxy-2-Phenylacetate:Acceptor 2-Oxidoreductase (EC 1.1.99.31), encoded by bhm:D558_0941.
- Benzoylformate + H+ => CO2 + Benzaldehyde in the cytosol. Benzoylformate Carboxy-Lyase (Benzaldehyde-Forming) (EC 4.1.1.7), encoded by ron:TE10_15345.

Genes: kox:KOX_01000, kox:KOX_00995, koe:A225_4211, kox:KOX_01005, kox:KOX_02355, pecq:AD017_30410, kox:KOX_16295, kll:BJF97_04110, mvq:MYVA_1393, lagg:B0E33_10030, koc:AB185_28430, lxl:KDY119_03100, serw:FY030_15410, phr:C6569_00880, pstg:E8M01_18255, ron:TE10_15345, mmt:Metme_3553, kll:BJF97_10995, ag:BAF56676, bhm:D558_0941